A KEGG organism pathway
Organism: Yersinia aldovae (Prokaryotes > Bacteria > Enterobacteria > Yersinia) (part 3 of 3)
Derived from the reference map by orthology, which does not show that the pathway is active here.

[Further reactions]
* Phosphatidate <=> CDP-diacylglycerol. CTP + Phosphatidate <=> Diphosphate + CDP-diacylglycerol (R01799, EC 2.7.7.41). Catalysed by phosphatidate cytidylyltransferase: cdsA (AT01_1591).
* Phosphatidate <=> 1-Acyl-sn-glycerol 3-phosphate. Phosphatidate + CoA <=> 1-Acyl-sn-glycerol 3-phosphate + Acyl-CoA (R02241, EC 2.3.1.51). Catalysed by 1-acyl-sn-glycerol-3-phosphate acyltransferase: plsC (AT01_1944).
* 1,2-Diacyl-sn-glycerol <=> Phosphatidate. ATP + 1,2-Diacyl-sn-glycerol <=> ADP + Phosphatidate (R02240, EC 2.7.1.107). Catalysed by diacylglycerol kinase (ATP): dgkA (AT01_2134).
* Phosphatidylcholine <=> (9Z,12Z,15Z)-Octadecatrienoic acid. Phosphatidylcholine + H2O <=> 1-Acyl-sn-glycero-3-phosphocholine + (9Z,12Z,15Z)-Octadecatrienoic acid (R07859, EC 3.1.1.4). Catalysed by phospholipase A1/A2: pldA (AT01_2266).
* Phosphatidylcholine <=> (9Z,12Z,15Z)-Octadecatrienoic acid. Phosphatidylcholine + H2O <=> 2-Acyl-sn-glycero-3-phosphocholine + (9Z,12Z,15Z)-Octadecatrienoic acid (R07860, EC 3.1.1.32). Catalysed by phospholipase A1/A2: pldA.
* ADP <=> ATP. ATP + NDP <=> ADP + Nucleoside triphosphate (R00331, EC 2.7.4.6). Catalysed by nucleoside-diphosphate kinase: ndk (AT01_3541).
* L-Glutamate 5-semialdehyde <=> L-Glutamyl 5-phosphate. L-Glutamate 5-semialdehyde + Orthophosphate + NADP+ <=> L-Glutamyl 5-phosphate + NADPH + H+ (R03313, EC 1.2.1.41). Catalysed by glutamate-5-semialdehyde dehydrogenase: proA (AT01_1514).
* N-Acetyl-L-glutamate 5-semialdehyde <=> N-Acetyl-L-glutamate 5-phosphate. N-Acetyl-L-glutamate 5-semialdehyde + Orthophosphate + NADP+ <=> N-Acetyl-L-glutamate 5-phosphate + NADPH + H+ (R03443, EC 1.2.1.38). Catalysed by N-acetyl-gamma-glutamyl-phosphate reductase: argC (AT01_2362).
* L-Ornithine <=> Putrescine. L-Ornithine <=> Putrescine + CO2 (R00670, EC 4.1.1.17). Catalysed by ornithine decarboxylase: AT01_2986.
* S-Adenosylmethioninamine + Putrescine <=> Spermidine. S-Adenosylmethioninamine + Putrescine <=> 5'-Methylthioadenosine + Spermidine (R01920, EC 2.5.1.16). Catalysed by spermidine synthase: speE (AT01_3235).
* sn-Glycerol 3-phosphate <=> Glycerone phosphate. sn-Glycerol 3-phosphate + NAD+ <=> Glycerone phosphate + NADH + H+ (R00842, EC 1.1.1.94). Catalysed by glycerol-3-phosphate dehydrogenase (NAD(P)+): AT01_2399.
* sn-Glycerol 3-phosphate <=> Glycerone phosphate. sn-Glycerol 3-phosphate + NADP+ <=> Glycerone phosphate + NADPH + H+ (R00844, EC 1.1.1.94). Catalysed by glycerol-3-phosphate dehydrogenase (NAD(P)+): AT01_2399.
* sn-Glycerol 3-phosphate <=> Glycerone phosphate. sn-Glycerol 3-phosphate + FAD <=> Glycerone phosphate + FADH2 (R00848, EC 1.1.5.3). Catalysed by glycerol-3-phosphate dehydrogenase: glpA (AT01_2258), AT01_2666; glycerol-3-phosphate dehydrogenase subunit B: glpB (AT01_2257); glycerol-3-phosphate dehydrogenase subunit C: glpC (AT01_2256).
* sn-Glycerol 3-phosphate <=> 1-Acyl-sn-glycerol 3-phosphate. sn-Glycerol 3-phosphate + Acyl-CoA <=> 1-Acyl-sn-glycerol 3-phosphate + CoA (R00851, EC 2.3.1.15). Catalysed by glycerol-3-phosphate O-acyltransferase: plsB (AT01_2135).
* sn-Glycerol 3-phosphate <=> 1-Acyl-sn-glycerol 3-phosphate. Acyl phosphate + sn-Glycerol 3-phosphate <=> 1-Acyl-sn-glycerol 3-phosphate + Orthophosphate (R12241, EC 2.3.1.275). Catalysed by acyl phosphate:glycerol-3-phosphate acyltransferase: plsY (AT01_1967).
* D-Ribulose 5-phosphate <=> D-Xylulose 5-phosphate (R01529, EC 5.1.3.1). Catalysed by ribulose-phosphate 3-epimerase: rpe (AT01_2704).
* 2-Polyprenyl-6-methoxyphenol <=> 2-Polyprenyl-6-methoxy-1,4-benzoquinone. 2-Polyprenyl-6-methoxyphenol + Oxygen <=> 2-Polyprenyl-6-methoxy-1,4-benzoquinone + H2O (R08773, EC 1.14.13.-). Catalysed by 2-octaprenyl-6-methoxyphenol hydroxylase: ubiH.
* 2-Polyprenyl-6-methoxy-1,4-benzoquinone <=> 2-Polyprenyl-3-methyl-6-methoxy-1,4-benzoquinone. 2-Polyprenyl-6-methoxy-1,4-benzoquinone + S-Adenosyl-L-methionine <=> 2-Polyprenyl-3-methyl-6-methoxy-1,4-benzoquinone + S-Adenosyl-L-homocysteine (R08774). Catalysed by demethylmenaquinone methyltransferase / 2-methoxy-6-polyprenyl-1,4-benzoquinol methylase: ubiE.
* 2-Polyprenyl-3-methyl-6-methoxy-1,4-benzoquinone <=> 2-Polyprenyl-3-methyl-5-hydroxy-6-methoxy-1,4-benzoquinone. 2-Polyprenyl-3-methyl-6-methoxy-1,4-benzoquinone + Reduced acceptor + Oxygen <=> 2-Polyprenyl-3-methyl-5-hydroxy-6-methoxy-1,4-benzoquinone + Acceptor + H2O (R08775, EC 1.14.13.-). Catalysed by 3-demethoxyubiquinol 3-hydroxylase: AT01_3755.
* D-Fructose 6-phosphate <=> D-Fructose 1,6-bisphosphate. ATP + D-Fructose 6-phosphate <=> ADP + D-Fructose 1,6-bisphosphate (R00756, EC 2.7.1.11). Catalysed by 6-phosphofructokinase 1: pfkA (AT01_2391); 6-phosphofructokinase 2: pfkB (AT01_3506).
* D-Fructose 1,6-bisphosphate <=> Glycerone phosphate + D-Glyceraldehyde 3-phosphate (R01068, EC 4.1.2.13). Catalysed by fructose-bisphosphate aldolase, class II: fbaA (AT01_1734), kbaY (AT01_42).
* D-Glyceraldehyde 3-phosphate <=> Glycerone phosphate (R01015, EC 5.3.1.1). Catalysed by triosephosphate isomerase (TIM): tpiA (AT01_2389).
* D-Glyceraldehyde 3-phosphate <=> 3-Phospho-D-glyceroyl phosphate. D-Glyceraldehyde 3-phosphate + Orthophosphate + NAD+ <=> 3-Phospho-D-glyceroyl phosphate + NADH + H+ (R01061, EC 1.2.1.12). Catalysed by glyceraldehyde 3-phosphate dehydrogenase (phosphorylating): gap (AT01_545).
* D-Glyceraldehyde 3-phosphate + D-Fructose 6-phosphate <=> D-Erythrose 4-phosphate + D-Xylulose 5-phosphate. D-Fructose 6-phosphate + D-Glyceraldehyde 3-phosphate <=> D-Erythrose 4-phosphate + D-Xylulose 5-phosphate (R01067, EC 2.2.1.1). Catalysed by transketolase: tkt (AT01_1737).
* D-Glyceraldehyde 3-phosphate + Sedoheptulose 7-phosphate <=> D-Xylulose 5-phosphate + D-Ribose 5-phosphate. Sedoheptulose 7-phosphate + D-Glyceraldehyde 3-phosphate <=> D-Ribose 5-phosphate + D-Xylulose 5-phosphate (R01641, EC 2.2.1.1). Catalysed by transketolase: tkt.
* D-Ribose 5-phosphate <=> 5-Phospho-alpha-D-ribose 1-diphosphate. ATP + D-Ribose 5-phosphate <=> AMP + 5-Phospho-alpha-D-ribose 1-diphosphate (R01049, EC 2.7.6.1). Catalysed by ribose-phosphate pyrophosphokinase: prs (AT01_624).
* D-Ribose 5-phosphate <=> D-Ribulose 5-phosphate (R01056, EC 5.3.1.6). Catalysed by ribose 5-phosphate isomerase A: rpiA (AT01_1728).
* D-Glyceraldehyde 3-phosphate + Sedoheptulose 7-phosphate <=> D-Erythrose 4-phosphate + D-Fructose 6-phosphate. Sedoheptulose 7-phosphate + D-Glyceraldehyde 3-phosphate <=> D-Erythrose 4-phosphate + D-Fructose 6-phosphate (R08575, EC 2.2.1.2). Catalysed by transaldolase: tal (AT01_3121).
* D-Fructose 6-phosphate <=> D-Fructose 1,6-bisphosphate. D-Fructose 1,6-bisphosphate + H2O <=> D-Fructose 6-phosphate + Orthophosphate (R00762, EC 3.1.3.11). Catalysed by fructose-1,6-bisphosphatase II: glpX (AT01_2384); fructose-1,6-bisphosphatase I: AT01_2944.
* 2-Oxoadipate <=> Glutaryl-CoA. 2-Oxoadipate + CoA + NAD+ <=> Glutaryl-CoA + CO2 + NADH + H+ (R01933, EC 1.2.1.-). Catalysed by dihydrolipoyl dehydrogenase: AT01_2348, lpdA; 2-oxoglutarate dehydrogenase E2 component (dihydrolipoamide succinyltransferase): sucB.
* Indole <=> L-Tryptophan. L-Serine + Indole <=> L-Tryptophan + H2O (R00674, EC 4.2.1.20). Catalysed by tryptophan synthase alpha chain: trpA; tryptophan synthase beta chain: trpB.
* S-Adenosyl-L-methionine <=> S-Adenosylmethioninamine. S-Adenosyl-L-methionine + H+ <=> S-Adenosylmethioninamine + CO2 (R00178, EC 4.1.1.50). Catalysed by S-adenosylmethionine decarboxylase: speD (AT01_3234).
* L-Arginine <=> L-Citrulline. L-Arginine + H2O <=> L-Citrulline + Ammonia (R00552, EC 3.5.3.6). Catalysed by arginine deiminase: arcA (AT01_3052).
* L-Arginine <=> Agmatine. L-Arginine <=> Agmatine + CO2 (R00566, EC 4.1.1.19). Catalysed by arginine decarboxylase: speA (AT01_1740).
* Agmatine <=> N-Carbamoylputrescine. Agmatine + H2O <=> N-Carbamoylputrescine + Ammonia (R01416, EC 3.5.3.12). Catalysed by agmatine deiminase: aguA (AT01_1752).
* Prephenate <=> 3-(4-Hydroxyphenyl)pyruvate. Prephenate + NAD+ <=> 3-(4-Hydroxyphenyl)pyruvate + CO2 + NADH + H+ (R01728, EC 1.3.1.12). Catalysed by chorismate mutase / prephenate dehydrogenase: tyrA.
* Isocitrate <=> Oxalosuccinate. Isocitrate + NADP+ <=> Oxalosuccinate + NADPH + H+ (R01899, EC 1.1.1.42). Catalysed by isocitrate dehydrogenase: icd (AT01_853).
* Oxalosuccinate <=> 2-Oxoglutarate. Oxalosuccinate <=> 2-Oxoglutarate + CO2 (R00268, EC 1.1.1.42). Catalysed by isocitrate dehydrogenase: icd.
* (S)-Malate <=> Fumarate. (S)-Malate <=> Fumarate + H2O (R01082, EC 4.2.1.2). Catalysed by fumarate hydratase, class I: AT01_1091, AT01_3332; fumarate hydratase, class II: fumC (AT01_438).
* D-Glucose 1-phosphate <=> alpha-D-Glucose 6-phosphate (R00959, EC 5.4.2.2). Catalysed by phosphoglucomutase: pgm (AT01_3780).
* alpha-D-Glucose 6-phosphate <=> beta-D-Glucose 6-phosphate (R02739, EC 5.1.3.15, 5.3.1.9). Catalysed by glucose-6-phosphate 1-epimerase: AT01_546; glucose-6-phosphate isomerase: pgi (AT01_2145).
* beta-D-Glucose 6-phosphate <=> D-Glucono-1,5-lactone 6-phosphate. beta-D-Glucose 6-phosphate + NADP+ <=> D-Glucono-1,5-lactone 6-phosphate + NADPH + H+ (R02736, EC 1.1.1.363, 1.1.1.49). Catalysed by glucose-6-phosphate 1-dehydrogenase: zwf (AT01_578).
* D-Glucono-1,5-lactone 6-phosphate <=> 6-Phospho-D-gluconate. D-Glucono-1,5-lactone 6-phosphate + H2O <=> 6-Phospho-D-gluconate (R02035, EC 3.1.1.31). Catalysed by 6-phosphogluconolactonase: AT01_3843.
* 6-Phospho-D-gluconate <=> D-Ribulose 5-phosphate. 6-Phospho-D-gluconate + NADP+ <=> D-Ribulose 5-phosphate + CO2 + NADPH + H+ (R01528, EC 1.1.1.44). Catalysed by 6-phosphogluconate dehydrogenase: gnd (AT01_3989).
* 6-Phospho-D-gluconate <=> D-Ribulose 5-phosphate. 6-Phospho-D-gluconate + NAD+ <=> D-Ribulose 5-phosphate + CO2 + NADH + H+ (R10221, EC 1.1.1.343). Catalysed by 6-phosphogluconate dehydrogenase: gnd.
* beta-D-Glucose 6-phosphate <=> D-Glucono-1,5-lactone 6-phosphate. beta-D-Glucose 6-phosphate + NAD+ <=> D-Glucono-1,5-lactone 6-phosphate + NADH + H+ (R10907, EC 1.1.1.363). Catalysed by glucose-6-phosphate 1-dehydrogenase: zwf.
* alpha-D-Glucose 6-phosphate <=> beta-D-Fructose 6-phosphate (R02740, EC 5.3.1.9). Catalysed by glucose-6-phosphate isomerase: pgi.
* alpha-D-Glucose 6-phosphate <=> D-Fructose 6-phosphate (R13199, EC 5.3.1.9). Catalysed by glucose-6-phosphate isomerase: pgi.
* D-Glucose 1-phosphate <=> D-Glucose 6-phosphate (R08639, EC 5.4.2.2). Catalysed by phosphoglucomutase: pgm.
* D-Glucose 6-phosphate <=> D-Glucose. ATP + D-Glucose <=> ADP + D-Glucose 6-phosphate (R00299, EC 2.7.1.2). Catalysed by glucokinase: glk (AT01_3662).
* D-Glucose <=> D-Glucono-1,5-lactone. D-Glucose + Quinone <=> D-Glucono-1,5-lactone + Hydroquinone (R00305, EC 1.1.5.9). Catalysed by glucose dehydrogenase: AT01_3557.
* D-Gluconic acid <=> 6-Phospho-D-gluconate. ATP + D-Gluconic acid <=> ADP + 6-Phospho-D-gluconate (R01737, EC 2.7.1.12). Catalysed by gluconokinase: AT01_2649.
* D-Glucose 6-phosphate <=> D-Fructose 6-phosphate (R00771, EC 5.3.1.9). Catalysed by glucose-6-phosphate isomerase: pgi.
* 1D-myo-Inositol 3-phosphate <=> myo-Inositol. 1D-myo-Inositol 3-phosphate + H2O <=> myo-Inositol + Orthophosphate (R01187, EC 3.1.3.25). Catalysed by myo-inositol-1(or 4)-monophosphatase: suhB (AT01_3526).
* myo-Inositol <=> 2,4,6/3,5-Pentahydroxycyclohexanone. myo-Inositol + NAD+ <=> 2,4,6/3,5-Pentahydroxycyclohexanone + NADH + H+ (R01183, EC 1.1.1.18). Catalysed by myo-inositol 2-dehydrogenase / D-chiro-inositol 1-dehydrogenase: AT01_2642.
* Starch <=> D-Glucose 1-phosphate. Starch + Orthophosphate <=> Amylose + D-Glucose 1-phosphate (R02111, EC 2.4.1.1). Catalysed by glycogen phosphorylase: glgP (AT01_2665), glgP (AT01_2672), glgP (AT01_697).
* Starch <=> Maltose + Dextrin. Starch <=> Dextrin + Maltose (R02112, EC 3.2.1.1). Catalysed by alpha-amylase: AT01_136.
* Maltodextrin <=> Maltose. Maltodextrin + H2O <=> Maltose (R11262, EC 3.2.1.1). Catalysed by alpha-amylase: AT01_136.
* L-Homoserine <=> O-Succinyl-L-homoserine. Succinyl-CoA + L-Homoserine <=> CoA + O-Succinyl-L-homoserine (R01777, EC 2.3.1.46). Catalysed by homoserine O-succinyltransferase/O-acetyltransferase: metA (AT01_2154).
* O-Succinyl-L-homoserine <=> Succinate + L-Cystathionine. O-Succinyl-L-homoserine + L-Cysteine <=> L-Cystathionine + Succinate (R03260, EC 2.5.1.48). Catalysed by cystathionine gamma-synthase: metB (AT01_2371).
* Succinate <=> Succinyl-CoA. ATP + Succinate + CoA <=> ADP + Orthophosphate + Succinyl-CoA (R00405, EC 6.2.1.5). Catalysed by succinyl-CoA synthetase alpha subunit: sucD (AT01_3806); succinyl-CoA synthetase beta subunit: sucC (AT01_3805).
* Succinate <=> Fumarate. Quinone + Succinate <=> Hydroquinone + Fumarate (R02164, EC 1.3.5.1). Catalysed by succinate dehydrogenase flavoprotein subunit: sdhA (AT01_3801); succinate dehydrogenase iron-sulfur subunit: sdhB (AT01_3802); succinate dehydrogenase cytochrome b subunit: sdhC (AT01_3799); succinate dehydrogenase membrane anchor subunit: sdhD (AT01_3800); succinate dehydrogenase flavoprotein subunit: frdA (AT01_2899); succinate dehydrogenase iron-sulfur subunit: frdB (AT01_2898); succinate dehydrogenase subunit C: frdC (AT01_2897); succinate dehydrogenase subunit D: frdD (AT01_2896).
* L-Threonine <=> Glycine. L-Threonine <=> Glycine + Acetaldehyde (R00751, EC 4.1.2.48). Catalysed by threonine aldolase: ltaE (AT01_1005).
* L-Threonine <=> 2-Oxobutanoate. L-Threonine <=> 2-Oxobutanoate + Ammonia (R00996, EC 4.3.1.19). Catalysed by threonine dehydratase: ilvA, AT01_2523.
* Fe-coproporphyrin III <=> Coproporphyrin III. Fe-coproporphyrin III + 2 H+ <=> Coproporphyrin III + Fe2+ (R11329, EC 4.99.1.9). Catalysed by protoporphyrin/coproporphyrin ferrochelatase: hemH.
* Aminofructose 6-phosphate <=> Iminoerythrose 4-phosphate. Aminofructose 6-phosphate + D-Ribose 5-phosphate <=> Iminoerythrose 4-phosphate + Sedoheptulose 7-phosphate (R06590, EC 2.2.1.1). Catalysed by transketolase: tkt.
* AMP <=> ADP. ATP + AMP <=> 2 ADP (R00127, EC 2.7.4.3). Catalysed by adenylate kinase: adk (AT01_1407).
* IMP <=> 1-(5'-Phosphoribosyl)-5-formamido-4-imidazolecarboxamide. IMP + H2O <=> 1-(5'-Phosphoribosyl)-5-formamido-4-imidazolecarboxamide (R01127, EC 3.5.4.10). Catalysed by phosphoribosylaminoimidazolecarboxamide formyltransferase / IMP cyclohydrolase: purH (AT01_2162).
* IMP <=> Xanthosine 5'-phosphate. IMP + NAD+ + H2O <=> Xanthosine 5'-phosphate + NADH + H+ (R01130, EC 1.1.1.205). Catalysed by IMP dehydrogenase: guaB (AT01_3553).
* Xanthosine 5'-phosphate <=> Xanthine. Xanthosine 5'-phosphate + Diphosphate <=> Xanthine + 5-Phospho-alpha-D-ribose 1-diphosphate (R02142, EC 2.4.2.22, 2.4.2.8). Catalysed by hypoxanthine phosphoribosyltransferase: hpt (AT01_3239); xanthine phosphoribosyltransferase: gpt (AT01_1518).
* Xanthosine 5'-phosphate <=> Xanthosine. Xanthosine 5'-phosphate + H2O <=> Xanthosine + Orthophosphate (R02719, EC 3.1.3.5). Catalysed by 5'-nucleotidase: AT01_3763; 5'/3'-nucleotidase: surE (AT01_3298); 5'-nucleotidase / UDP-sugar diphosphatase: ushA (AT01_1394).
* Xanthosine <=> Xanthine. Xanthosine + Orthophosphate <=> Xanthine + alpha-D-Ribose 1-phosphate (R02297, EC 2.4.2.1). Catalysed by purine-nucleoside phosphorylase: deoD (AT01_3095); purine/pyrimidine-nucleoside phosphorylase: AT01_1502.
* L-Asparagine <=> L-Aspartate. ATP + L-Aspartate + Ammonia <=> AMP + Diphosphate + L-Asparagine (R00483, EC 6.3.1.1). Catalysed by aspartate--ammonia ligase: asnA (AT01_2480).
* L-Asparagine <=> L-Aspartate. L-Asparagine + H2O <=> L-Aspartate + Ammonia (R00485, EC 3.5.1.1). Catalysed by L-asparaginase: ansA (AT01_541), ansB (AT01_976).
* Sulfate <=> Adenylyl sulfate. ATP + Sulfate <=> Diphosphate + Adenylyl sulfate (R00529, EC 2.7.7.4). Catalysed by sulfate adenylyltransferase subunit 1: cysN (AT01_3288); sulfate adenylyltransferase subunit 2: cysD (AT01_3287).
* L-Asparagine <=> L-Aspartate. ATP + L-Aspartate + L-Glutamine + H2O <=> AMP + Diphosphate + L-Asparagine + L-Glutamate (R00578, EC 6.3.5.4). Catalysed by asparagine synthase (glutamine-hydrolysing): asnB (AT01_3762).
* N-Acetylornithine <=> L-Ornithine. N-Acetylornithine + H2O <=> Acetate + L-Ornithine (R00669, EC 3.5.1.16). Catalysed by acetylornithine deacetylase: argE (AT01_2363).
* Ethanol <=> Acetaldehyde. Ethanol + NAD+ <=> Acetaldehyde + NADH + H+ (R00754, EC 1.1.1.1). Catalysed by S-(hydroxymethyl)glutathione dehydrogenase / alcohol dehydrogenase: AT01_3930; acetaldehyde dehydrogenase / alcohol dehydrogenase: adhE (AT01_522); alcohol dehydrogenase: fucO (AT01_3101).
* 5-Phosphoribosylamine <=> 5-Phospho-alpha-D-ribose 1-diphosphate. 5-Phosphoribosylamine + Diphosphate + L-Glutamate <=> L-Glutamine + 5-Phospho-alpha-D-ribose 1-diphosphate + H2O (R01072, EC 2.4.2.14). Catalysed by amidophosphoribosyltransferase: purF (AT01_1209).
* L-Leucine <=> 4-Methyl-2-oxopentanoate. L-Leucine + 2-Oxoglutarate <=> 4-Methyl-2-oxopentanoate + L-Glutamate (R01090, EC 2.6.1.42). Catalysed by branched-chain amino acid aminotransferase: ilvE.
* Butanoyl-CoA <=> Crotonoyl-CoA. Butanoyl-CoA + NAD+ <=> Crotonoyl-CoA + NADH + H+ (R01171, EC 1.3.1.44). Catalysed by enoyl-[acyl-carrier protein] reductase / trans-2-enoyl-CoA reductase (NAD+): AT01_2511.
* alpha-D-Glucose <=> beta-D-Glucose (R01602, EC 5.1.3.3). Catalysed by aldose 1-epimerase: galM (AT01_3831), AT01_43.
* beta-D-Glucose <=> beta-D-Glucose 6-phosphate. ATP + beta-D-Glucose <=> ADP + beta-D-Glucose 6-phosphate (R01600, EC 2.7.1.2). Catalysed by glucokinase: glk.
* Apo-[acyl-carrier protein] <=> Acyl-carrier protein. CoA + Apo-[acyl-carrier protein] <=> Adenosine 3',5'-bisphosphate + Acyl-carrier protein (R01625, EC 2.7.8.7). Catalysed by holo-[acyl-carrier protein] synthase: acpS (AT01_3496); enterobactin synthetase component D / holo-[acyl-carrier protein] synthase: AT01_29.
* alpha-D-Glucose <=> alpha-D-Glucose 6-phosphate. ATP + alpha-D-Glucose <=> ADP + alpha-D-Glucose 6-phosphate (R01786, EC 2.7.1.2). Catalysed by glucokinase: glk.
* (S)-3-Hydroxybutanoyl-CoA <=> Acetoacetyl-CoA. (S)-3-Hydroxybutanoyl-CoA + NAD+ <=> Acetoacetyl-CoA + NADH + H+ (R01975, EC 1.1.1.35). Catalysed by 3-hydroxyacyl-CoA dehydrogenase / enoyl-CoA hydratase / 3-hydroxybutyryl-CoA epimerase: fadJ (AT01_1238); 3-hydroxyacyl-CoA dehydrogenase / enoyl-CoA hydratase / 3-hydroxybutyryl-CoA epimerase / enoyl-CoA isomerase: fadB (AT01_2202).
* N-Acetylornithine <=> N-Acetyl-L-glutamate 5-semialdehyde. N-Acetylornithine + 2-Oxoglutarate <=> N-Acetyl-L-glutamate 5-semialdehyde + L-Glutamate (R02283, EC 2.6.1.11). Catalysed by acetylornithine/N-succinyldiaminopimelate aminotransferase: astC (AT01_2721).
* (S)-3-Hydroxybutanoyl-CoA <=> Crotonoyl-CoA. (S)-3-Hydroxybutanoyl-CoA <=> Crotonoyl-CoA + H2O (R03026, EC 4.2.1.17). Catalysed by 3-hydroxyacyl-CoA dehydrogenase / enoyl-CoA hydratase / 3-hydroxybutyryl-CoA epimerase: fadJ; 3-hydroxyacyl-CoA dehydrogenase / enoyl-CoA hydratase / 3-hydroxybutyryl-CoA epimerase / enoyl-CoA isomerase: fadB.
* 5-Phosphoribosylamine <=> 5'-Phosphoribosylglycinamide. ATP + 5-Phosphoribosylamine + Glycine <=> ADP + Orthophosphate + 5'-Phosphoribosylglycinamide (R04144, EC 6.3.4.13). Catalysed by phosphoribosylamine---glycine ligase: purD (AT01_2163).
* 5'-Phosphoribosylglycinamide <=> 5'-Phosphoribosyl-N-formylglycinamide. 10-Formyltetrahydrofolate + 5'-Phosphoribosylglycinamide <=> Tetrahydrofolate + 5'-Phosphoribosyl-N-formylglycinamide (R04325, EC 2.1.2.2). Catalysed by phosphoribosylglycinamide formyltransferase 1: purN (AT01_3594).
* 5'-Phosphoribosyl-N-formylglycinamide <=> 2-(Formamido)-N1-(5'-phosphoribosyl)acetamidine. ATP + 5'-Phosphoribosyl-N-formylglycinamide + L-Glutamine + H2O <=> ADP + Orthophosphate + 2-(Formamido)-N1-(5'-phosphoribosyl)acetamidine + L-Glutamate (R04463, EC 6.3.5.3). Catalysed by phosphoribosylformylglycinamidine synthase: purL (AT01_3505).
* 2-(Formamido)-N1-(5'-phosphoribosyl)acetamidine <=> Aminoimidazole ribotide. ATP + 2-(Formamido)-N1-(5'-phosphoribosyl)acetamidine <=> ADP + Orthophosphate + Aminoimidazole ribotide (R04208, EC 6.3.3.1). Catalysed by phosphoribosylformylglycinamidine cyclo-ligase: purM (AT01_3595).
* Aminoimidazole ribotide <=> 5-Carboxyamino-1-(5-phospho-D-ribosyl)imidazole. ATP + Aminoimidazole ribotide + HCO3- <=> ADP + Orthophosphate + 5-Carboxyamino-1-(5-phospho-D-ribosyl)imidazole (R07404, EC 6.3.4.18). Catalysed by 5-(carboxyamino)imidazole ribonucleotide synthase: purK (AT01_1378).
* 5-Carboxyamino-1-(5-phospho-D-ribosyl)imidazole <=> 1-(5-Phospho-D-ribosyl)-5-amino-4-imidazolecarboxylate (R07405, EC 5.4.99.18). Catalysed by 5-(carboxyamino)imidazole ribonucleotide mutase: purE (AT01_1377).
* 1-(5-Phospho-D-ribosyl)-5-amino-4-imidazolecarboxylate <=> 1-(5'-Phosphoribosyl)-5-amino-4-(N-succinocarboxamide)-imidazole. ATP + 1-(5-Phospho-D-ribosyl)-5-amino-4-imidazolecarboxylate + L-Aspartate <=> ADP + Orthophosphate + 1-(5'-Phosphoribosyl)-5-amino-4-(N-succinocarboxamide)-imidazole (R04591, EC 6.3.2.6). Catalysed by phosphoribosylaminoimidazole-succinocarboxamide synthase: purC (AT01_3606).
* 1-(5'-Phosphoribosyl)-5-amino-4-(N-succinocarboxamide)-imidazole <=> 1-(5'-Phosphoribosyl)-5-amino-4-imidazolecarboxamide. 1-(5'-Phosphoribosyl)-5-amino-4-(N-succinocarboxamide)-imidazole <=> Fumarate + 1-(5'-Phosphoribosyl)-5-amino-4-imidazolecarboxamide (R04559, EC 4.3.2.2). Catalysed by adenylosuccinate lyase: purB (AT01_858).
* 1-(5'-Phosphoribosyl)-5-amino-4-imidazolecarboxamide <=> 1-(5'-Phosphoribosyl)-5-formamido-4-imidazolecarboxamide. 10-Formyltetrahydrofolate + 1-(5'-Phosphoribosyl)-5-amino-4-imidazolecarboxamide <=> Tetrahydrofolate + 1-(5'-Phosphoribosyl)-5-formamido-4-imidazolecarboxamide (R04560, EC 2.1.2.3). Catalysed by phosphoribosylaminoimidazolecarboxamide formyltransferase / IMP cyclohydrolase: purH.
* 5'-Phosphoribosylglycinamide <=> 5'-Phosphoribosyl-N-formylglycinamide. Formate + ATP + 5'-Phosphoribosylglycinamide <=> ADP + Orthophosphate + 5'-Phosphoribosyl-N-formylglycinamide (R06974, EC 6.3.1.21). Catalysed by phosphoribosylglycinamide formyltransferase 2: purT (AT01_802).
* (2S,3S)-3-Hydroxy-2-methylbutanoyl-CoA <=> 2-Methylacetoacetyl-CoA. (2S,3S)-3-Hydroxy-2-methylbutanoyl-CoA + NAD+ <=> 2-Methylacetoacetyl-CoA + NADH + H+ (R04203, EC 1.1.1.35). Catalysed by 3-hydroxyacyl-CoA dehydrogenase / enoyl-CoA hydratase / 3-hydroxybutyryl-CoA epimerase: fadJ; 3-hydroxyacyl-CoA dehydrogenase / enoyl-CoA hydratase / 3-hydroxybutyryl-CoA epimerase / enoyl-CoA isomerase: fadB.
* (2S,3S)-3-Hydroxy-2-methylbutanoyl-CoA <=> 2-Methylbut-2-enoyl-CoA. (2S,3S)-3-Hydroxy-2-methylbutanoyl-CoA <=> 2-Methylbut-2-enoyl-CoA + H2O (R04204, EC 4.2.1.17). Catalysed by 3-hydroxyacyl-CoA dehydrogenase / enoyl-CoA hydratase / 3-hydroxybutyryl-CoA epimerase: fadJ; 3-hydroxyacyl-CoA dehydrogenase / enoyl-CoA hydratase / 3-hydroxybutyryl-CoA epimerase / enoyl-CoA isomerase: fadB.
* 2-Octaprenyl-6-methoxy-1,4-benzoquinone <=> 2-Octaprenyl-3-methyl-6-methoxy-1,4-benzoquinone. 2-Octaprenyl-6-methoxy-1,4-benzoquinone + S-Adenosyl-L-methionine <=> 2-Octaprenyl-3-methyl-6-methoxy-1,4-benzoquinone + S-Adenosyl-L-homocysteine (R04990). Catalysed by demethylmenaquinone methyltransferase / 2-methoxy-6-polyprenyl-1,4-benzoquinol methylase: ubiE.
* 2-Octaprenyl-3-methyl-5-hydroxy-6-methoxy-1,4-benzoquinone <=> Ubiquinone-8. 2-Octaprenyl-3-methyl-5-hydroxy-6-methoxy-1,4-benzoquinone + S-Adenosyl-L-methionine <=> Ubiquinone-8 + S-Adenosyl-L-homocysteine (R05614, EC 2.1.1.64). Catalysed by 2-polyprenyl-6-hydroxyphenyl methylase / 3-demethylubiquinone-9 3-methyltransferase: ubiG.
* Tabtoxinine-beta-lactam <=> N1-Acetyl-tabtoxinine-beta-lactam. Acetyl-CoA + Tabtoxinine-beta-lactam <=> CoA + N1-Acetyl-tabtoxinine-beta-lactam (R10893, EC 2.3.1.-). Catalysed by acetyltransferase: AT01_2190.
* UDP-glucose <=> D-Glucose 1-phosphate. UTP + D-Glucose 1-phosphate <=> Diphosphate + UDP-glucose (R00289, EC 2.7.7.9). Catalysed by UTP--glucose-1-phosphate uridylyltransferase: galU (AT01_3987), galU (AT01_3988); UTP---glucose-1-phosphate uridylyltransferase: AT01_693.
* D-Fructose <=> D-Fructose 6-phosphate. ATP + D-Fructose <=> ADP + D-Fructose 6-phosphate (R00760, EC 2.7.1.4). Catalysed by fructokinase: AT01_1500, AT01_3074.
* Sucrose <=> D-Fructose. Sucrose + H2O <=> D-Fructose + D-Glucose (R00801, EC 3.2.1.20, 3.2.1.26). Catalysed by alpha-glucosidase: AT01_1492, AT01_1679; beta-fructofuranosidase: AT01_3071, AT01_848.
* Enzyme N6-(dihydrolipoyl)lysine + NAD+ <=> Enzyme N6-(lipoyl)lysine + NADH + H+ (R07618, EC 1.8.1.4). Catalysed by dihydrolipoyl dehydrogenase: AT01_2348, lpdA.
* Sinigrin-6-phosphate + H2O <=> Allyl isothiocyanate + Sulfate + D-Glucose 6-phosphate (R13792, EC 3.2.1.86). Catalysed by 6-phospho-beta-glucosidase: AT01_3450, AT01_454.

[Other genes on the map]
* glpE (AT01_2669): thiosulfate sulfurtransferase glpE [K02439; EC 2.8.1.1]
* plsX (AT01_889): fatty acid/phospholipid synthesis protein PlsX [K03621; EC 2.3.1.274]
* aguB (AT01_1751): N-carbamoylputrescine amidase [K12251; EC 3.5.1.53]
* AT01_2982: hypothetical protein [K24843]

This pathway is Biosynthesis of secondary metabolites - Yersinia aldovae.
KEGG pathway yal01110

[Modules complete in this genome]
* Valine/isoleucine biosynthesis, pyruvate => valine / 2-oxobutanoate => isoleucine (M00019)
* Cysteine biosynthesis, serine => cysteine (M00021)
* Shikimate pathway, phosphoenolpyruvate + erythrose-4P => chorismate (M00022)
* Tryptophan biosynthesis, chorismate => tryptophan (M00023)
* Phenylalanine biosynthesis, chorismate => phenylpyruvate => phenylalanine (M00024)
* Riboflavin biosynthesis, plants and bacteria, GTP => riboflavin/FMN/FAD (M00125)
* Histidine biosynthesis, PRPP => histidine (M00026)
* Glyoxylate cycle (M00012)
* Menaquinone biosynthesis, chorismate (+ polyprenyl-PP) => menaquinol (M00116)
* Ubiquinone biosynthesis, prokaryotes, chorismate (+ polyprenyl-PP) => ubiquinol (M00117)
* Pantothenate biosynthesis, valine/L-aspartate => pantothenate (M00119)
* Threonine biosynthesis, aspartate => homoserine => threonine (M00018)
* Heme biosynthesis, plants and bacteria, glutamate => heme (M00121)
* Leucine biosynthesis, 2-oxoisovalerate => 2-oxoisocaproate (M00432)
* Siroheme biosynthesis, glutamyl-tRNA => siroheme (M00846)
* Ubiquinone biosynthesis, O2-independent, prokaryotes, chorismate (+ polyprenyl-PP) => ubiquinol (M00989)
* Deferoxamine biosynthesis, lysine => deferoxamine E/B (M01053)
